One subsystem of EMBL GEMs Faecalitalea cylindroides T2 87, a genome-scale metabolic model of Faecalitalea cylindroides T2 87: 19 reactions and 6 genes.
The model file names no subsystems; reactions are grouped by the subsystem or pathway that their identifiers have in BiGG, VMH, KEGG or MetaCyc, so a group may be only a fragment of its pathway.

- Calcium [cytosol] + H+ [periplasm] => H+ [cytosol] + Calcium [periplasm]. Calcium (Ca+2) transport out via proton antiport (periplasm), no gene assigned.
- Calcium [cytosol] + Sodium [periplasm] <=> Sodium [cytosol] + Calcium [periplasm]. Calcium / sodium antiporter (1:1), encoded by WP_015535120.1.
- Cu2+ [periplasm] => Cu2+ [cytosol]. Copper transport in via permease (no H+), encoded by PND65_RS05275 [WP_015536093_1].
- Hydrogen sulfide + 2 O2 => 2 H+ + Sulfate in the cytosol. Hydrogen sulfide oxidation, no gene assigned.
- H+ [periplasm] + Potassium [periplasm] => H+ [cytosol] + Potassium [cytosol]. Potassium transport in via proton symport (periplasm), encoded by WP_015536344.1.
- Ammonium [periplasm] <=> Ammonium [cytosol]. Ammonia reversible transport (periplasm), spontaneous (no gene).
- Cadmium [cytosol] + H+ [periplasm] => H+ [cytosol] + Cadmium [periplasm]. Cadmium (Cd+2) transport out via proton antiport (periplasm), encoded by WP_015535688.1.
- Cadmium [periplasm] => Cadmium [cytosol]. Cadmium (+2) transport in via permease (no H+), encoded by PND65_RS05275 [WP_015536093_1].
- Co2+ [cytosol] + H+ [periplasm] => H+ [cytosol] + Co2+ [periplasm]. Cobalt (Co+2) transport out via proton antiport (periplasm), encoded by WP_015535688.1.
- Co2+ [periplasm] => Co2+ [cytosol]. Cobalt transport in via permease (no H+), encoded by PND65_RS05275 [WP_015536093_1].
- ATP [cytosol] + H2O [cytosol] + Fe2+ [periplasm] => ADP [cytosol] + Fe2+ [cytosol] + H+ [cytosol] + Phosphate [cytosol]. Iron (II) transport via ABC system (periplasm), encoded by WP_015535858.1 or WP_044932505.1.
- Fe2+ [cytosol] + H+ [periplasm] => H+ [cytosol] + Fe2+ [periplasm]. Iron (Fe+2) transport out via proton antiport (periplasm), encoded by WP_015535688.1.
- Fe2+ [periplasm] => Fe2+ [cytosol]. Iron (+2) transport in via permease (no H+), encoded by PND65_RS05275 [WP_015536093_1].
- Mn2+ [cytosol] + H+ [periplasm] => H+ [cytosol] + Mn2+ [periplasm]. Manganese (Mn+2) transport out via proton antiport (periplasm), encoded by WP_015535688.1.
- Mn2+ [periplasm] => Mn2+ [cytosol]. Manganese transport in via permease (no H+), encoded by PND65_RS05275 [WP_015536093_1].
- Nickel [cytosol] + H+ [periplasm] => H+ [cytosol] + Nickel [periplasm]. Nickle (Ni+2) transport out via proton antiport (periplasm), encoded by WP_015535688.1.
- Nickel [periplasm] => Nickel [cytosol]. Nickel (+2) transport in via permease (no H+), no gene assigned.
- Zinc [cytosol] + H+ [periplasm] => H+ [cytosol] + Zinc [periplasm]. Zinc (Zn+2) transport out via proton antiport (periplasm), encoded by WP_015535688.1.
- Zinc [periplasm] => Zinc [cytosol]. Zinc transport in via permease (no H+), encoded by PND65_RS05275 [WP_015536093_1].

Subsystem: Inorganic Ion Transport and Metabolism